AGORA2 Prevotella denticola F0289: genome-scale metabolic model of Prevotella denticola F0289 (version 2.01)
AGORA2 reconstructs the metabolism of human-associated microbes: drafts from KBase/ModelSEED refined with the DEMETER pipeline (Heinken et al. 2023, PMID 36658342).

The model has 1145 reactions, 1087 metabolites and 524 genes. Metabolites by compartment: cytoplasm 859, extracellular 114, periplasm 114.
Reactions are grouped by the subsystem they have in other AGORA2 strains.

Subsystems (reactions, genes):
- Transport, periplasmatic: 221, 0
- Exchange/demand reaction: 123, 101
- Glycerophospholipid metabolism: 108, 14
- Fatty acid synthesis: 103, 11
- Nucleotide interconversion: 59, 32
- Cell wall biosynthesis: 41, 19
- Lipopolysaccharide biosynthesis: 31, 11
- Folate metabolism: 30, 23
- Glycolysis/gluconeogenesis: 24, 26
- NAD metabolism: 19, 18
- Peptide metabolism: 18, 4
- Starch and sucrose metabolism: 17, 8
- Methionine and cysteine metabolism: 14, 15
- Terpenoid backbone biosynthesis: 14, 11
- Arginine and proline metabolism: 13, 12
- Aminosugar metabolism: 13, 16
- Vitamin B2 metabolism: 13, 13
- Glycine, serine, alanine, and threonine metabolism: 13, 17
- Respiration: 13, 4
- Citric acid cycle: 13, 17
- Purine synthesis: 12, 10
- Ubiquinone and other terpenoid-quinone biosynthesis: 12, 11
- CoA synthesis: 11, 9
- Pyrimidine synthesis: 11, 14
- Phenylalanine metabolism: 11, 14
- Pyrimidine catabolism: 11, 11
- Fructose and mannose metabolism: 11, 11
- Purine catabolism: 10, 10
- Pyruvate metabolism: 10, 10
- Vitamin B6 metabolism: 9, 9
- Pentose phosphate pathway: 9, 11
- Propanoate metabolism: 8, 10
- Alanine and aspartate metabolism: 8, 12
- Valine, leucine, and isoleucine metabolism: 8, 2
- Pentose and glucuronate interconversions: 7, 8
- Drug metabolism: 7, 3
- Thiamine metabolism: 7, 8
- Galactose metabolism: 6, 7
- Histidine metabolism: 6, 5
- Glutamate metabolism: 6, 8
- Lysine metabolism: 5, 4
- Vitamin B12 metabolism: 5, 0
- Nucleotide salvage pathway: 4, 3
- Tryptophan metabolism: 4, 4
- Cholesterol metabolism: 4, 3
- Plant polysaccharide degradation: 4, 5
- Tyrosine metabolism: 4, 7
- Fatty acid oxidation: 3, 5
- Glutathione metabolism: 3, 5
- Urea cycle: 3, 2
- Ascorbate and aldarate metabolism: 2, 3
- Aminobenzoate degradation: 2, 2
- Beta-alanine metabolism: 2, 2
- Nucleotide sugar metabolism: 2, 3
- Glyoxylate and dicarboxylate metabolism: 2, 3
- Nitrogen metabolism: 2, 1
- Others: 2, 2
- Butanoate metabolism: 1, 1
- Heme synthesis: 1, 1
- Heparan sulfate degradation: 1, 1
- tRNA Charging: 1, 1
- Tetrahydrobiopterin metabolism: 1, 1
- Squalene and cholesterol synthesis: 1, 2
- Inositol phosphate metabolism: 1, 1
- O-glycan degradation: 1, 1
- ROS detoxification: 1, 2
- Sulfur metabolism: 1, 1
- Unassigned: 1, 2
- Reactions with no subsystem: 1, 0

Biomass reaction biomass351: 0.0030965 10-Formyltetrahydrofolate + 0.0030965 2-Demethylmenaquinone 8 + 0.0030965 5-Methyltetrahydrofolate + 0.0030965 acyl carrier protein + 0.025011 Peptidoglycan polymer (n subunits) + 0.0030965 Adenosylcobalamin + 0.42793 L-alanine + 0.0030965 S-Adenosyl-L-methionine + 0.2467 L-arginine + 0.20083 L-asparagine + 0.20083 L-aspartate + 40.1102 ATP + 0.0030965 calcium(2+) + 0.0030965 Chloride + 0.010648 cardiolipin (tetraoctadecanoyl, n-C18:0) + 0.010648 cardiolipin (14-methyl-hexadecanoyl, anteiso-C17) + 0.010648 cardiolipin (15-methyl-hexadecanoyl, iso-C17) + 0.0030965 Coenzyme A + 0.0030965 Co2+ + 0.025011 core oligosaccharide lipid A + 0.084104 CTP + 0.0030965 Cu2+ + 0.076146 L-cysteine + 0.015905 dATP + 0.016136 dCTP + 0.016136 dGTP + DNA replication + 0.02504 dTDP-L-rhamnose + 0.015905 dTTP + 0.0030965 Flavin adenine dinucleotide oxidized + 0.0030965 Fe2+ + 0.0030965 Fe3+ + 0.21909 L-glutamine + 0.21909 L-glutamate + 0.50987 Glycine + 0.0030965 Reduced glutathione + 0.13541 GTP + 35.5403 Water + 0.079264 L-histidine + 0.2418 L-isoleucine + 0.0030965 potassium + 0.02504 KDO(2)-lipid IV(A) with laurate + 0.37539 L-leucine + 0.28544 L-lysine + 0.1278 L-methionine + 0.0030965 magnesium + 0.0030965 Mn2+ + 0.0030965 Menaquinone 8 + 0.0030965 Nicotinamide adenine dinucleotide + 0.0030965 Nicotinamide adenine dinucleotide phosphate + 0.010648 phosphatidylethanolamine (dioctadecanoyl, n-C18:0) + 0.010648 Phosphatidylethanolamine (14-methyl-hexadecanoyl, anteiso-C17) + 0.010648 Phosphatidylethanolamine (15-methyl-hexadecanoyl, iso-C17) + 0.010648 Phosphatidylglycerol (dioctadecanoyl, n-C18:0) + 0.010648 Phosphatidylglycerol (14-methyl-hexadecanoyl, anteiso-C17) + 0.010648 Phosphatidylglycerol (15-methyl-hexadecanoyl, iso-C17) + 0.15452 L-phenylalanine + 0.0030965 Protoheme + 0.18435 L-proline + Protein biosynthesis + 0.0030965 Putrescine + 0.0030965 Pyridoxal 5-phosphate + 0.0030965 Ubiquinone-8 + 0.0030965 Riboflavin + RNA transcription + 0.17946 L-serine + 0.0030965 Siroheme + 0.0030965 sulfate + 0.0030965 Spermidine + 0.0030965 5,6,7,8-Tetrahydrofolate + 0.0030965 Thiamine diphosphate + 0.21107 L-threonine + 0.047202 L-tryptophan + 0.12068 L-tyrosine + 0.025011 Undecaprenyl diphosphate + 0.090832 UTP + 0.35223 L-valine + 0.0030965 Zinc => 0.025011 Peptidoglycan polymer (n-1 subunits) + 40 ADP + 0.0030965 apoprotein + Produced biomass + 0.0030965 Cobinamide + 0.0030965 5,6-Dimethylbenzimidazole + 40 proton + 39.9969 hydrogenphosphate + 0.4846 Diphosphate